Biotin metabolism in Bradyrhizobium oligotrophicum S58
Subsystem of Path2Models BMID000000142600, a genome-scale metabolic model of Bradyrhizobium oligotrophicum S58. It holds 15 reactions and 20 genes.
The model assigns no subsystems; reactions are grouped by the KEGG pathway of their KEGG reaction, so a group may be only a fragment of its pathway. Arrows are two-way because the pipeline did not curate directions.

reaction | equation | compartment | EC | gene rule | PMID
Biotinyl-5'-AMP:apo-[carboxylase] ligase (AMP-forming) | H(+) + AMP + Holo-[carboxylase] ⇌ biotinyl-5'-AMP + Apo-[carboxylase] | intracellular | 6.3.4.10, 6.3.4.11, 6.3.4.15, 6.3.4.9 | S58_RS16770 | -
biotin:CoA ligase (AMP-forming) | H(+) + ATP + biotin ⇌ diphosphate(3-) + biotinyl-5'-AMP | intracellular | 6.2.1.11, 6.3.4.10, 6.3.4.11, 6.3.4.15, 6.3.4.9 | S58_RS16770 | -
dethiobiotin:sulfur sulfurtransferase | 2 H(+) + dethiobiotin(1-) + 2 S-adenosyl-L-methionine + 2 e(-) + a sulfur acceptor ⇌ biotin + 2 5'-deoxyadenosine + 2 L-methionine zwitterion | intracellular | 2.8.1.6 | bioB | -
7,8-Diaminononanoate:carbon-dioxide cyclo-ligase | 3 H(+) + dethiobiotin(1-) + ADP + phosphate ⇌ 7,8-diaminononanoate cation + CO(2) + ATP | intracellular | 6.3.3.3 | bioD | -
6-Carboxyhexanoyl-CoA:L-alanine C-carboxyhexanoyltransferase (decarboxylating) | H(+) + L-alanine zwitterion + pimeloyl-CoA(5-) ⇌ 8-amino-7-oxononanoic acid zwitterion + CoA + CO(2) | intracellular | 2.3.1.47 | S58_RS25395 | -
S-Adenosyl-L-methionine:8-amino-7-oxononanoate aminotransferase | 8-amino-7-oxononanoic acid zwitterion + S-adenosyl-L-methionine ⇌ 7,8-diaminononanoate cation + S-adenosyl-4-methylthio-2-oxobutanoate | intracellular | 2.6.1.62 | S58_RS25385 | -
RXN-11484.c | 8-amino-7-oxononanoic acid zwitterion + CO(2) + holo-[acyl-carrier protein] ⇌ Pimelyl-[acyl-carrier protein] + L-alanine zwitterion | intracellular | 2.3.1.47 | S58_RS25395 | -
glutaryl-[acp]-methyl-ester:malonyl-[acyl-carrier protein] C-acyltransferase (decarboxylating) | CO(2) + holo-[acyl-carrier protein] + 3-Ketopimeloyl-[acp] methyl ester ⇌ carboxyacetyl-[acyl-carrier protein] + Glutaryl-[acp] methyl ester | intracellular | 2.3.1.179, 2.3.1.41 | fabB or S58_RS14685 or S58_RS14690 or fabF | -
glutaryl-[acp]-methyl-ester:NADP+ oxidoreductase | H(+) + NADPH + Enoylglutaryl-[acp] methyl ester ⇌ NADP(+) + Glutaryl-[acp] methyl ester | intracellular | 1.3.1.10 | fabI or fabI | -
3-hydroxyglutaryl-[acp]-methyl-ester:NADP+ oxidoreductase | H(+) + NADPH + 3-Ketoglutaryl-[acp] methyl ester ⇌ NADP(+) + 3-Hydroxyglutaryl-[acp] methyl ester | intracellular | 1.1.1.100 | S58_RS05885 or S58_RS08560 or S58_RS10525 or S58_RS17740 or fabG or S58_RS22050 or S58_RS31590 or S58_RS32045 | -
3-hydroxyglutaryl-[acp]-methyl-ester hydro-lyase | H2O + Enoylglutaryl-[acp] methyl ester ⇌ 3-Hydroxyglutaryl-[acp] methyl ester | intracellular | 4.2.1.59 | S58_RS14695 or fabZ | -
3-hydroxypimeloyl-[acp]-methyl-ester:NADP+ oxidoreductase | H(+) + NADPH + 3-Ketopimeloyl-[acp] methyl ester ⇌ NADP(+) + 3-Hydroxypimeloyl-[acp] methyl ester | intracellular | 1.1.1.100 | S58_RS05885 or S58_RS08560 or S58_RS10525 or S58_RS17740 or fabG or S58_RS22050 or S58_RS31590 or S58_RS32045 | -
3-hydroxypimeloyl-[acp]-methyl-ester hydro-lyase | H2O + Enoylpimeloyl-[acp] methyl ester ⇌ 3-Hydroxypimeloyl-[acp] methyl ester | intracellular | 4.2.1.59 | S58_RS14695 or fabZ | -
pimelyl-[acyl-carrier protein]-methyl-ester:NADP+ oxidoreductase | H(+) + NADPH + Enoylpimeloyl-[acp] methyl ester ⇌ Pimelyl-[acyl-carrier protein] methyl ester + NADP(+) | intracellular | 1.3.1.10 | fabI or fabI | -
malonyl-[acyl-carrier protein]-methyl-ester:malonyl-[acyl-carrier protein] C-acyltransferase | CO(2) + holo-[acyl-carrier protein] + 3-Ketoglutaryl-[acp] methyl ester ⇌ carboxyacetyl-[acyl-carrier protein] + Malonyl-[acp] methyl ester | intracellular | 2.3.1.179, 2.3.1.41 | fabB or S58_RS14685 or S58_RS14690 or fabF | -